AGORA2 Enterococcus faecalis UAA903: Vitamin B6 metabolism
Organism: Enterococcus faecalis UAA903
3 reactions and 2 genes.

- H2O + O-Phospho-4-hydroxy-L-threonine => 4-Hydroxy-L-threonine + phosphate in the cytosol. 4-Hydroxy-L-threonine synthase (EC 4.2.3.1), encoded by SCK_RS13500.
- 4-Phospho-D-erythronate + NAD+ <=> H+ + NADH + 2-Oxo-3-hydroxy-4-phosphobutanoate in the cytosol. Erythronate 4-phosphate (4per) dehydrogenase (EC 1.1.1.290), encoded by 1157372.3.2579_4.peg.
- ATP + Pyridoxal => ADP + H+ + Pyridoxal 5-phosphate in the cytosol. Pyridoxal Kinase (EC 2.7.1.35), no gene assigned.

Genes: SCK_RS13500, 1157372.3.2579_4.peg